AGORA2 Bacillus cereus NVH0597 99: genome-scale metabolic model of Bacillus cereus NVH0597 99 (version 2.01)
AGORA2 reconstructs the metabolism of human-associated microbes: drafts from KBase/ModelSEED refined with the DEMETER pipeline (Heinken et al. 2023, PMID 36658342).

The model has 1974 reactions, 1858 metabolites and 1607 genes. Metabolites by compartment: cytosol 1667, extracellular space 191.

Subsystems (reactions, genes):
- Exchange/demand reaction: 204, 112
- Glycerophospholipid metabolism: 203, 82
- Transport, extracellular: 192, 205
- Fatty acid synthesis: 128, 35
- Cell wall biosynthesis: 79, 63
- Nucleotide interconversion: 68, 74
- Valine, leucine, and isoleucine metabolism: 45, 61
- Arginine and proline metabolism: 43, 83
- Xenobiotics metabolism: 43, 51
- Methionine and cysteine metabolism: 38, 76
- Flavonoid, isoflavonoid, and polyphenol metabolism: 37, 24
- Glycolysis/gluconeogenesis: 36, 77
- Reactions with no subsystem: 29, 68
- Folate metabolism: 27, 41
- Ubiquinone and other terpenoid-quinone biosynthesis: 25, 17
- Fatty acid oxidation: 25, 27
- Citric acid cycle: 23, 30
- Pyrimidine synthesis: 23, 40
- Pentose phosphate pathway: 23, 43
- Glycine, serine, alanine, and threonine metabolism: 22, 49
- Pyruvate metabolism: 21, 48
- Pyrimidine catabolism: 20, 29
- Tryptophan metabolism: 20, 43
- Histidine metabolism: 20, 43
- Starch and sucrose metabolism: 20, 18
- Phenylalanine metabolism: 20, 37
- Peptide metabolism: 19, 9
- Miscellaneous: 19, 49
- NAD metabolism: 18, 33
- Terpenoid backbone biosynthesis: 18, 22
- Propanoate metabolism: 16, 39
- Lysine metabolism: 16, 29
- Fructose and mannose metabolism: 16, 30
- Purine catabolism: 14, 29
- Vitamin B12 metabolism: 14, 8
- Aminosugar metabolism: 14, 32
- Thiamine metabolism: 14, 21
- Alanine and aspartate metabolism: 14, 32
- Glyoxylate and dicarboxylate metabolism: 13, 27
- Glutamate metabolism: 13, 29
- Butanoate metabolism: 13, 24
- Vitamin B2 metabolism: 12, 20
- CoA synthesis: 11, 22
- Inositol phosphate metabolism: 11, 9
- Tyrosine metabolism: 11, 31
- Pentose and glucuronate interconversions: 11, 23
- Sulfur metabolism: 11, 24
- Purine synthesis: 11, 20
- Beta-alanine metabolism: 10, 28
- Vitamin B6 metabolism: 10, 9
- Urea cycle: 10, 27
- Biotin metabolism: 10, 16
- Heme synthesis: 10, 16
- Glutathione metabolism: 9, 14
- Aminobenzoate degradation: 8, 15
- Drug metabolism: 8, 8
- Galactose metabolism: 7, 15
- Nucleotide sugar metabolism: 6, 11
- Ascorbate and aldarate metabolism: 6, 6
- Plant polysaccharide degradation: 5, 2
- Cholesterol metabolism: 5, 8
- Nitrogen metabolism: 5, 5
- Naphthalene degradation: 5, 5
- Unassigned: 5, 10
- Caffeine metabolism: 4, 1
- Nucleotide salvage pathway: 4, 7
- Sphingolipid metabolism: 4, 8
- Phenylpropanoid biosynthesis: 4, 2
- Tetrahydrobiopterin metabolism: 4, 9
- O-glycan degradation: 4, 1
- Vitamin A metabolism: 4, 10
- Selenoamino acid metabolism: 4, 20
- Isoquinoline alkaloid biosynthesis: 4, 6
- Benzoate degradation: 3, 5
- Fluorobenzoate degradation: 3, 1
- Biosynthesis of 12-, 14- and 16-membered macrolides: 3, 2
- N-glycan degradation: 3, 2
- Squalene and cholesterol synthesis: 3, 6
- Methane metabolism: 3, 2
- Bile acid metabolism: 3, 24
- Geraniol degradation: 3, 8
- Lipopolysaccharide biosynthesis: 3, 4
- Bile acid synthesis: 3, 10
- Fatty acid biosynthesis: 3, 2
- ROS detoxification: 3, 23
- Polycyclic aromatic hydrocarbon degradation: 2, 1
- Zeatin biosynthesis: 2, 2
- D-Arginine and D-ornithine metabolism: 2, 2
- Toluene degradation: 2, 3
- Carbon fixation pathways in prokaryotes: 2, 8
- Tropane, piperidine and pyridine alkaloid biosynthesis: 2, 2
- Atrazine degradation: 2, 4
- tRNA Charging: 2, 3
- Biosynthesis of siderophore group nonribosomal peptides: 2, 16
- Taurine and hypotaurine metabolism: 2, 7
- Histone phosphorylation: 2, 6
- Limonene and pinene degradation: 2, 4
- Others: 2, 4
- Glycine, serine and threonine metabolism: 1, 1
- Phosphonate and phosphinate metabolism: 1, 1
- Indole alkaloid biosynthesis: 1, 2
- C5-branched dibasic acid metabolism: 1, 1
- Steroid metabolism: 1, 2
- Nicotine degradation: 1, 1
- Glycosphingolipid metabolism: 1, 1
- Arachidonic acid metabolism: 1, 1
- Primary amine metabolism: 1, 3
- Cyanoamino acid metabolism: 1, 4
- Aminophosphonate metabolism: 1, 2
- Oxidative phosphorylation: 1, 2
- Lipoate metabolism: 1, 1
- Carbon fixation in photosynthetic organisms: 1, 1